# Cardiolipin Biosynthesis CL(15:1(9Z)/15:1(11Z)/16:1(9Z)/20:1(13Z)) (PW012159)

Organism: Saccharomyces cerevisiae S288C
Source: YMDB

## Proteins
Probable 1-acyl-sn-glycerol-3-phosphate acyltransferase (SLC1, YDL052C, P33333); Glycerol-3-phosphate O-acyltransferase 1 (GPT1, YBL011W, P32784); Glycerol-3-phosphate O-acyltransferase 2 (GPT2, YKR067W, P36148); Lysophospholipid acyltransferase (ALE1, YOR175C, Q08548); CDP-diacylglycerol--glycerol-3-phosphate 3-phosphatidyltransferase (PGS1, YCL004W, P25578); Phosphatidate cytidylyltransferase (CDS1, YBR029C, P38221); Cardiolipin synthase (CRD1, YDL142C, Q07560); Lipase 5 (TGL5, YOR081C, Q12043); Lipase 4 (TGL4, YKR089C, P36165); Phosphatidylglycerophosphatase GEP4, mitochondrial (GEP4, YHR100C, P38812); Taz1p (N1NWI7); Cld1p (N1P9W4); Mitochondrial distribution and morphology protein 35 (MDM35, YKL053C-A, O60200); Mitochondrial distribution and morphology protein 10 (MDM10, YAL010C, P18409); Maintenance of mitochondrial morphology protein 1 (MMM1, YLL006W, P41800); Mitochondrial distribution and morphology protein 34 (MDM34, YGL219C, P53083); Phosphatidate cytidylyltransferase, mitochondrial (TAM41, YGR046W, P53230); Protein UPS1, mitochondrial (UPS1, YLR193C, Q05776); Lysophosphatidic acid:oleoyl-CoA acyltransferase 1 (LOA1, YPR139C, Q06508); Mitochondrial distribution and morphology protein 12 (MDM12, YOL009C, Q92328)

## Metabolites
Coenzyme A; Glycerol 3-phosphate; Pyrophosphate; LPA(16:0/0:0); Cytidine triphosphate; Palmityl-CoA; Dihydroxyacetone phosphate; Cytidine monophosphate; NADPH; NADP; hexadec-2-enoyl-CoA; palmitoyl-CoA; hydron; water; phosphate; PA(16:0/16:1(9Z)); CL(15:1(9Z)/15:1(11Z)/16:1(9Z)/20:1(13Z)); 1-MLCL(0:0/16:0/16:0/16:0); 2-MLCL(16:0/16:0/16:0/0:0); CDP-DG(15:1(9Z)/15:1(11Z)); CDP-DG(16:1(9Z)/20:1(13Z)); PA(15:1(9Z)/15:1(11Z)); PGP(15:1(9Z)/15:1(11Z)); PG(15:1(9Z)/15:1(11Z)); Glycerone phosphate

## Reactions of these enzymes among the pathway's metabolites
1. PA(15:1(9Z)/15:1(11Z)) + Hydrogen Ion + Cytidine triphosphate => Pyrophosphate + CDP-DG(15:1(9Z)/15:1(11Z)); enzyme: Phosphatidate cytidylyltransferase (CDS1), Phosphatidate cytidylyltransferase, mitochondrial (TAM41)
2. CDP-DG(15:1(9Z)/15:1(11Z)) + Glycerol 3-phosphate => PGP(15:1(9Z)/15:1(11Z)) + Hydrogen Ion + Cytidine monophosphate; enzyme: CDP-diacylglycerol--glycerol-3-phosphate 3-phosphatidyltransferase (PGS1)
3. PGP(15:1(9Z)/15:1(11Z)) + Water => Phosphate + PG(15:1(9Z)/15:1(11Z)); enzyme: Phosphatidylglycerophosphatase GEP4, mitochondrial (GEP4)
4. PG(15:1(9Z)/15:1(11Z)) + CDP-DG(16:1(9Z)/20:1(13Z)) => Cytidine monophosphate + Hydrogen Ion + CL(15:1(9Z)/15:1(11Z)/16:1(9Z)/20:1(13Z)); enzyme: Cardiolipin synthase (CRD1)
5. CL(15:1(9Z)/15:1(11Z)/16:1(9Z)/20:1(13Z)) => 1-MLCL(0:0/16:0/16:0/16:0); enzyme: Cld1p (N1P9W4)
6. 2-MLCL(16:0/16:0/16:0/0:0) => CL(15:1(9Z)/15:1(11Z)/16:1(9Z)/20:1(13Z)); enzyme: Taz1p (N1NWI7)